blankName (saracardoso/Metabolic_Models): Transport reactions (part 17 of 21)
Organism: Homo sapiens
4034 reactions and 586 genes.

- quinonoid dihydrobiopterin [extracellular] <=> quinonoid dihydrobiopterin [cytosol]. Transport by Ent1/Ent2 into Extracellular Space, encoded by SLC29A1 or SLC29A2. PMID 20956085.
- ATP [cytosol] + H2O [cytosol] + sphingosine-1-phosphate [cytosol] => ADP [cytosol] + H+ [cytosol] + Pi [cytosol] + sphingosine-1-phosphate [extracellular]. Export Mediated by ATP Binding Cassette (ABC) Transporters (EC 3.6.3.44), encoded by ABCC1 or ABCA1. Closed in the default model.
- tyramine [cytosol] => tyramine [extracellular]. Tyraminium Transport, Cytosol (EC 3.6.3.44), encoded by SLC22A2 or SLC22A3 or SLC22A1. PMID 16722235. Closed in the default model.
- 1,3-diaminopropane [cytosol] <=> 1,3-diaminopropane [extracellular]. Facilitated Diffusion Through Uniport Octs Transporters into Extracellular Space, encoded by SLC22A2 or SLC22A3 or SLC22A1. PMID 23458604, 21128598.
- 3,4-dihydroxyphenylacetate [cytosol] <=> 3,4-dihydroxyphenylacetate [extracellular]. (3, 4-Dihydroxyphenyl)Acetate (Dopac) Transport, Cytosol, encoded by SLC22A8 or SLC22A6. PMID 14737013.
- 3,4-dihydroxymandelate [cytosol] <=> 3,4-dihydroxymandelate [extracellular]. 3, 4-Dihydroxymandelate Transport, Cytosol, encoded by SLC22A8 or SLC22A6. PMID 14737013.
- 5-methoxytryptophol [cytosol] <=> 5-methoxytryptophol [extracellular]. 5-Methoxytryptophol Transport, Cytosol, encoded by SLC22A8 or SLC22A6. PMID 14737013.
- isobutyrylglycine [mitochondria] => isobutyrylglycine [cytosol]. Transport of Isobutyrylglycine into Cytosol, no gene assigned. PMID 20836999. Closed in the default model.
- isobutyrylglycine [cytosol] => isobutyrylglycine [extracellular]. Transport of Isobutyrylglycine into Extracellular Space (EC 3.1.2.2), no gene assigned. PMID 20836999. Closed in the default model.
- N-acetyl-L-cysteine [mitochondria] <=> N-acetyl-L-cysteine [cytosol]. Transport of N-Acetyl-L-Cysteine into Cytosol, no gene assigned.
- N-acetyl-L-cysteine [cytosol] <=> N-acetyl-L-cysteine [extracellular]. Transport of N-Acetyl-L-Cysteine into Extracellular Space, no gene assigned.
- 4-coumarate [mitochondria] <=> 4-coumarate [cytosol]. Transport of Trans-4-Coumarate, Mitochondrial, no gene assigned.
- 4-hydroxybenzoate [cytosol] => 4-hydroxybenzoate [extracellular]. Transport of 4-Hydroxybenzoate, Extracellular Space, no gene assigned.
- succinate semialdehyde [mitochondria] => succinate semialdehyde [cytosol]. Transport of Succinic Semialdehyde, Mitochondrial, no gene assigned. Closed in the default model.
- succinate semialdehyde [cytosol] => succinate semialdehyde [extracellular]. Transport of Succinic Semialdehyde, Extracellular Space (EC 3.1.2.2), no gene assigned. Closed in the default model.
- 15(R)-HEPE [endoplasmic reticulum] + ATP [endoplasmic reticulum] + H2O [endoplasmic reticulum] => 15(R)-HEPE [cytosol] + ADP [endoplasmic reticulum] + H+ [endoplasmic reticulum] + Pi [endoplasmic reticulum]. Transport of 15(R)-HEPE, Endoplasmatic Reticulum, Active Transport, no gene assigned. PMID 24653705, 9831619, 5555776, 23104810. Closed in the default model.
- 15(R)-HEPE [cytosol] + ATP [cytosol] + H2O [cytosol] => ADP [cytosol] + H+ [cytosol] + Pi [cytosol] + 15(R)-HEPE [extracellular]. Transport of 15(R)-HEPE, Extracellular Space, Active Transport (EC 3.1.2.2), no gene assigned. PMID 24653705, 9831619, 5555776, 23104810.
- ecgonine-methyl ester [endoplasmic reticulum] <=> ecgonine-methyl ester [cytosol]. Transport of Succinic Semialdehyde, Mitochondrial, no gene assigned.
- ecgonine-methyl ester [cytosol] <=> ecgonine-methyl ester [extracellular]. Transport of Succinic Semialdehyde, Extracellular Space, no gene assigned.
- 12-hydroxy-arachidonate [endoplasmic reticulum] + ATP [endoplasmic reticulum] + H2O [endoplasmic reticulum] => ADP [endoplasmic reticulum] + H+ [endoplasmic reticulum] + Pi [endoplasmic reticulum] + 12-hydroxy-arachidonate [cytosol]. Transport of 12 Hydroxy Arachidonic Acid, Endoplasmatic Reticulum, Active Transport, no gene assigned. PMID 9831619, 5555776, 23104810.
- ATP [cytosol] + H2O [cytosol] + 12-hydroxy-arachidonate [cytosol] => ADP [cytosol] + H+ [cytosol] + Pi [cytosol] + 12-hydroxy-arachidonate [extracellular]. Transport of 12 Hydroxy Arachidonic Acid, Extracellular Space, Active Transport, no gene assigned. PMID 9831619, 5555776, 23104810.
- 18-hydroxy-arachidonate [endoplasmic reticulum] + ATP [endoplasmic reticulum] + H2O [endoplasmic reticulum] => ADP [endoplasmic reticulum] + H+ [endoplasmic reticulum] + Pi [endoplasmic reticulum] + 18-hydroxy-arachidonate [cytosol]. Transport of 18 Hydroxy Arachidonic Acid, Endoplasmatic Reticulum, Active Transport, no gene assigned. PMID 9831619, 5555776, 23104810.
- ATP [cytosol] + H2O [cytosol] + 18-hydroxy-arachidonate [cytosol] => ADP [cytosol] + H+ [cytosol] + Pi [cytosol] + 18-hydroxy-arachidonate [extracellular]. Transport of 18 Hydroxy Arachidonic Acid, Extracellular Space, Active Transport, no gene assigned. PMID 9831619, 5555776, 23104810.
- squalene [endoplasmic reticulum] => squalene [cytosol]. Transport of Squalene, Endoplasmatic Reticulum, within Chylomicron, no gene assigned. PMID 10998465. Closed in the default model.
- squalene [cytosol] => squalene [extracellular]. Transport of Squalene, Extracellular Space, within Chylomicron, no gene assigned. PMID 10998465.
- 5-guanidino-2-oxopentanoate [peroxisome] <=> 5-guanidino-2-oxopentanoate [cytosol]. Transport of 5-Guanidino-2-Oxopentanoic Acid, Peroxisomal, no gene assigned.
- 5-guanidino-2-oxopentanoate [cytosol] <=> 5-guanidino-2-oxopentanoate [extracellular]. Transport of 5-Guanidino-2-Oxopentanoic Acid, Extracellular, no gene assigned.
- ATP [cytosol] + dehydroepiandrosterone [cytosol] + H2O [cytosol] => ADP [cytosol] + H+ [cytosol] + Pi [cytosol] + dehydroepiandrosterone [extracellular]. Transport of 3Beta-Hydroxyandrost-5-En-17-One, no gene assigned. PMID 15448171.
- 16alpha-hydroxydehydroepiandrosterone [endoplasmic reticulum] + ATP [cytosol] + H2O [cytosol] => ADP [cytosol] + H+ [cytosol] + Pi [cytosol] + 16alpha-hydroxydehydroepiandrosterone [cytosol]. Transport of 16Alpha-Hydroxydehydroepiandrosterone, Endoplasmatic Reticulum, no gene assigned. PMID 15290871.
- ATP [cytosol] + H2O [cytosol] + 16alpha-hydroxydehydroepiandrosterone [cytosol] => ADP [cytosol] + H+ [cytosol] + Pi [cytosol] + 16alpha-hydroxydehydroepiandrosterone [extracellular]. Transport of 16Alpha-Hydroxydehydroepiandrosterone, Extracellular, encoded by ABCB1. PMID 15290871.
- 5alpha-androstane-3,17-dione [endoplasmic reticulum] + ATP [cytosol] + H2O [cytosol] => 5alpha-androstane-3,17-dione [cytosol] + ADP [cytosol] + H+ [cytosol] + Pi [cytosol]. Transport of 5Alpha-Androstane-3, 17-Dione, Endoplasmatic Reticulum, no gene assigned. PMID 15290871. Closed in the default model.
- 5alpha-androstane-3,17-dione [cytosol] + ATP [cytosol] + H2O [cytosol] => ADP [cytosol] + H+ [cytosol] + Pi [cytosol] + 5alpha-androstane-3,17-dione [extracellular]. Transport of 5Alpha-Androstane-3, 17-Dione, Extracellular, encoded by ABCB1. PMID 15290871.
- ATP [cytosol] + estrone [cytosol] + H2O [cytosol] => ADP [cytosol] + H+ [cytosol] + Pi [cytosol] + estrone [extracellular]. Transport of Estrone, Extracellular, no gene assigned. PMID 15290871, 11105986.
- 2-hydroxyestrone [cytosol] + ATP [cytosol] + H2O [cytosol] => ADP [cytosol] + H+ [cytosol] + Pi [cytosol] + 2-hydroxyestrone [extracellular]. Transport of 2-Hydroxyestrone, Extracellular, no gene assigned. PMID 15290871, 11105986.
- cholesterol-ester-palm [endoplasmic reticulum] => cholesterol-ester-palm [cytosol]. Transport of Cholesterol-Ester-Palm, Endoplasmatic Reticulum, within Lipoproteins, no gene assigned. PMID 10998465. Closed in the default model.
- cholesterol-ester-palm [cytosol] => cholesterol-ester-palm [extracellular]. Transport of Cholesterol-Ester-Palm, Extracellular Space, within Lipoproteins, no gene assigned. PMID 10998465. Closed in the default model.
- 24-hydroxycholesterol [endoplasmic reticulum] => 24-hydroxycholesterol [cytosol]. Transport of (24S)-24-Hydroxycholesterol, Endoplasmatic Reticulum, within Lipoproteins, no gene assigned. PMID 10998465. Closed in the default model.
- 24-hydroxycholesterol [cytosol] => 24-hydroxycholesterol [extracellular]. Transport of (24S)-24-Hydroxycholesterol, Extracellular Space, within Lipoproteins, no gene assigned. PMID 10998465.
- 25-hydroxycholesterol [endoplasmic reticulum] => 25-hydroxycholesterol [cytosol]. Transport of 25-Hydroxycholesterol, Endoplasmatic Reticulum, within Lipoproteins, no gene assigned. PMID 10998465.
- 25-hydroxycholesterol [cytosol] => 25-hydroxycholesterol [extracellular]. Transport of 25-Hydroxycholesterol, Extracellular Space, within Lipoproteins, no gene assigned. PMID 10998465.
- desmosterol [endoplasmic reticulum] => desmosterol [cytosol]. Transport of Desmosterol, Endoplasmatic Reticulum, within Lipoproteins, no gene assigned. PMID 10998465.
- desmosterol [cytosol] => desmosterol [extracellular]. Transport of Desmosterol, Extracellular Space, within Lipoproteins, no gene assigned. PMID 10998465.
- 3-iodo-L-tyrosine [cytosol] + Na+ [extracellular] <=> Na+ [cytosol] + 3-iodo-L-tyrosine [extracellular]. Transport of 3-Iodo-L-Tyrosine, no gene assigned.
- 3,5-diiodo-L-tyrosine [cytosol] + Na+ [extracellular] <=> Na+ [cytosol] + 3,5-diiodo-L-tyrosine [extracellular]. Transport of 3, 5-Diiodo-L-Tyrosine, no gene assigned.
- 13-cis-retinoate [cytosol] <=> 13-cis-retinoate [extracellular]. Transport of 13-Cis-Retinoate, no gene assigned.
- 9-cis-retinoate [cytosol] <=> 9-cis-retinoate [extracellular]. Transport of 9-Cis-Retinoate, no gene assigned.
- 2,5-dihydroxybenzoate [cytosol] <=> 2,5-dihydroxybenzoate [extracellular]. 2, 5-Dihydroxybenzoate Diffusion, Cytosol, no gene assigned.
- formyl-N-acetyl-5-methoxykynurenamine [cytosol] <=> formyl-N-acetyl-5-methoxykynurenamine [extracellular]. Formyl-N-Acetyl-5-Methoxykynurenamine Diffusion, Cytosol, no gene assigned.
- peroxynitrite [cytosol] <=> peroxynitrite [extracellular]. Peroxynitrite Diffusion, Cytosol, no gene assigned. PMID 19267456.
- homocysteine-thiolactone [cytosol] <=> homocysteine-thiolactone [extracellular]. Transport of HomocysteineThiolactone, no gene assigned. PMID 22406444.
- ATP [cytosol] + gamma-glutamyl-cysteine [cytosol] + H2O [cytosol] => ADP [cytosol] + H+ [cytosol] + Pi [cytosol] + gamma-glutamyl-cysteine [extracellular]. Transport (ATP-Dependent) into Extracellular Space, no gene assigned. PMID 12897433.
- melatonin [cytosol] => melatonin [extracellular]. Melatonin Diffusion, Cytosol, no gene assigned. PMID 15649735.
- 6-hydroxymelatonin [cytosol] => 6-hydroxymelatonin [extracellular]. 6-Hydroxymelatonin Diffusion, Cytosol, no gene assigned.
- picolinic acid [cytosol] <=> picolinic acid [extracellular]. Assumed Passive Diffusion into Extracellular Space, no gene assigned.
- uroporphyrin I [cytosol] <=> uroporphyrin I [extracellular]. Assumed Passive Diffusion into Extracellular Space, no gene assigned.
- porphobilinogen [cytosol] <=> porphobilinogen [extracellular]. Assumed Passive Diffusion into Extracellular Space, no gene assigned.
- propane-1,2-diol [cytosol] <=> propane-1,2-diol [extracellular]. Assumed Passive Diffusion into Extracellular Space, no gene assigned.
- S-adenosylmethioninamine [cytosol] => S-adenosylmethioninamine [extracellular]. Assumed Passive Diffusion into Extracellular Space, no gene assigned. PMID 12031851. Closed in the default model.
- L-xylulose [cytosol] <=> L-xylulose [extracellular]. Assumed Passive Diffusion into Extracellular Space, no gene assigned.
- D-xylulose [cytosol] <=> D-xylulose [extracellular]. Assumed Passive Diffusion into Extracellular Space, no gene assigned.
- D-gluconic acid [cytosol] <=> D-gluconic acid [extracellular]. Assumed Passive Diffusion into Extracellular Space, no gene assigned.
- malonic-dialdehyde [cytosol] <=> malonic-dialdehyde [extracellular]. Assumed Passive Diffusion into Extracellular Space, no gene assigned. PMID 7132582.
- imidazole-4-acetate [extracellular] <=> imidazole-4-acetate [cytosol]. Assumed Passive Diffusion into Extracellular Space, no gene assigned.
- sphinganine [extracellular] <=> sphinganine [cytosol]. Passive Diffusion into Extracellular Space, no gene assigned. PMID 16009329, 25133174.
- sphinganine [cytosol] <=> sphinganine [endoplasmic reticulum]. MAR08737, no gene assigned.
- 2-arachidonoylglycerol [cytosol] <=> 2-arachidonoylglycerol [extracellular]. Assumed Passive Diffusion into Extracellular Space, no gene assigned. PMID 16808043, 25817877.
- 12,13-hydroxyoctadec-9(z)-enoate [cytosol] + ATP [cytosol] + H2O [cytosol] => ADP [cytosol] + H+ [cytosol] + Pi [cytosol] + 12,13-hydroxyoctadec-9(z)-enoate [extracellular]. Transport (ATP-Dependent) into Extracellular Space, no gene assigned. PMID 9831619, 5555776, 23104810.
- 9,10-hydroxyoctadec-12(Z)-enoate [cytosol] + ATP [cytosol] + H2O [cytosol] => ADP [cytosol] + H+ [cytosol] + Pi [cytosol] + 9,10-hydroxyoctadec-12(Z)-enoate [extracellular]. Transport (ATP-Dependent) into Extracellular Space, no gene assigned. PMID 9831619, 5555776, 23104810.
- fructose-1,6-bisphosphate [cytosol] <=> fructose-1,6-bisphosphate [extracellular]. Transport to Extracellular Space, no gene assigned.
- cocaine [extracellular] <=> cocaine [cytosol]. Transport of Cocaine, no gene assigned.
- cocaine [cytosol] <=> cocaine [endoplasmic reticulum]. Transport of Cocaine, Endoplasmic Reticulum, no gene assigned.
- 5-amino-2-oxopentanoic acid [peroxisome] <=> 5-amino-2-oxopentanoic acid [cytosol]. Transport of 5-Amino-2-Oxopentanoic Acid, Peroxisome, no gene assigned.
- 5-amino-2-oxopentanoic acid [cytosol] <=> 5-amino-2-oxopentanoic acid [extracellular]. Transport of 5-Amino-2-Oxopentanoic Acid, Extracellular, no gene assigned.
- lanosterol [endoplasmic reticulum] => lanosterol [cytosol]. Transport of Lanosterol, Endoplasmic Reticulum, no gene assigned. Closed in the default model.
- lanosterol [cytosol] => lanosterol [extracellular]. Transport of Lanosterol, no gene assigned. PMID 10998465.
- Dopamine 4-O-Sulphate [cytosol] => Dopamine 4-O-Sulphate [extracellular]. Dopamine 4-0-Sulfate Transport (Diffusion), no gene assigned. PMID 23826355.
- ATP [cytosol] + H2O [cytosol] + Dopamine-4-O-Glucuronide [cytosol] => ADP [cytosol] + H+ [cytosol] + Pi [cytosol] + Dopamine-4-O-Glucuronide [extracellular]. Dopamine 4-O-Glucuronide Transport (EC 3.6.3.44), encoded by ABCC1. Closed in the default model.
- ATP [cytosol] + H2O [cytosol] + Dopamine-3-O-Glucuronide [cytosol] => ADP [cytosol] + H+ [cytosol] + Pi [cytosol] + Dopamine-3-O-Glucuronide [extracellular]. Dopamine 3-O-Glucuronide Transport (EC 3.6.3.44), encoded by ABCC1. PMID 8640791. Closed in the default model.
- 5-S-glutathionyl-L-dopa [cytosol] + ATP [cytosol] + H2O [cytosol] => ADP [cytosol] + H+ [cytosol] + Pi [cytosol] + 5-S-glutathionyl-L-dopa [extracellular]. Transport of 5-S-Glutathionyl-L-Dopa (EC 3.6.3.44), encoded by RALBP1 or ABCC1. PMID 9164836. Closed in the default model.
- 5-S-cysteinyldopa [cytosol] => 5-S-cysteinyldopa [extracellular]. Transport of 5-S-Cysteinyldopa, no gene assigned. Closed in the default model.
- ATP [cytosol] + H2O [cytosol] + 4-S-Glutathionyl-5,6-Dihydroxyindoline [cytosol] => ADP [cytosol] + H+ [cytosol] + Pi [cytosol] + 4-S-Glutathionyl-5,6-Dihydroxyindoline [extracellular]. Transport of 4-S-Glutathionyl-5, 6-Dihydroxyindoline, no gene assigned. Closed in the default model.
- 5-S-Cysteinyldopamine [cytosol] => 5-S-Cysteinyldopamine [extracellular]. Transport of 5-S-Cysteinyldopamine, no gene assigned. Closed in the default model.
- 5-S-glutathionyl-dopamine [cytosol] + ATP [cytosol] + H2O [cytosol] => ADP [cytosol] + H+ [cytosol] + Pi [cytosol] + 5-S-glutathionyl-dopamine [extracellular]. Transport of 5-S-Glutathionyl-Dopamine (EC 3.6.3.44), encoded by RALBP1 or ABCC1. Closed in the default model.
- 6,7-dihydroxy-1,2,3,4-tetrahydroisoquinoline [cytosol] => 6,7-dihydroxy-1,2,3,4-tetrahydroisoquinoline [extracellular]. Transport of 6, 7-Dihydroxy-1, 2, 3, 4-Tetrahydroisoquinoline, no gene assigned. PMID 8420138. Closed in the default model.
- 1,2-dehydrosalsolinol [cytosol] => 1,2-dehydrosalsolinol [extracellular]. Transport of 6, 7-Dihydroxy-1, 2, 3, 4-Tetrahydroisoquinoline, no gene assigned. PMID 8420138. Closed in the default model.
- GA1 [extracellular] => GA1 [lysosome]. Ganglioside Ga1 (Asialo Gm1) Endocytosis, no gene assigned.
- Galactosyl Glucosyl Ceramide [extracellular] => Galactosyl Glucosyl Ceramide [Golgi apparatus]. Lactosylceramide Endocytosis, no gene assigned. Closed in the default model.
- Galactosyl Glucosyl Ceramide [extracellular] => Galactosyl Glucosyl Ceramide [lysosome]. Lactosylceramide Endocytosis, no gene assigned. Closed in the default model.
- GD3 [extracellular] => GD3 [Golgi apparatus]. Ganglioside Gd3 Endocytosis, no gene assigned.
- GD3 [extracellular] => GD3 [lysosome]. Ganglioside Gd3 Endocytosis, no gene assigned. Closed in the default model.
- GD3 [lysosome] => GD3 [cytosol]. Transport of Gd3, Lysosomal, no gene assigned.
- Ganglioside Gm1 [extracellular] => Ganglioside Gm1 [lysosome]. Ganglioside Gm1 Endocytosis, no gene assigned. Closed in the default model.
- GM2 [extracellular] => GM2 [Golgi apparatus]. Ganglioside Gm2 Endocytosis, no gene assigned.
- GM2 [extracellular] => GM2 [lysosome]. Ganglioside Gm2 Endocytosis, no gene assigned.
- 19-hydroxytestosterone [cytosol] => 19-hydroxytestosterone [endoplasmic reticulum]. Omega Hydroxy Testosterone Transport, no gene assigned. Closed in the default model.
- UDP-galactose [cytosol] => UDP-galactose [nucleus]. UDPgalactose Transport (Nuclear), no gene assigned. Closed in the default model.
- UDP-galactose [cytosol] => UDP-galactose [endoplasmic reticulum]. UDPgalactose Transport, Endoplasmatic Reticulum, no gene assigned. Closed in the default model.
- (9Z,12Z,15Z,18Z)-tetracosatetraenoyl-CoA [cytosol] <=> (9Z,12Z,15Z,18Z)-tetracosatetraenoyl-CoA [mitochondria]. Fatty Acid Intracellular Transport, Mitochondrial, no gene assigned.
- (6Z,9Z,12Z,15Z,18Z)-tetracosapentaenoyl-CoA [cytosol] <=> (6Z,9Z,12Z,15Z,18Z)-tetracosapentaenoyl-CoA [mitochondria]. Fatty Acid Intracellular Transport, Mitochondrial, no gene assigned.
- (9Z,12Z,15Z,18Z,21Z)-tetracosapentaenoyl-CoA [cytosol] <=> (9Z,12Z,15Z,18Z,21Z)-tetracosapentaenoyl-CoA [mitochondria]. Fatty Acid Intracellular Transport, Mitochondrial, no gene assigned.
- 3,4-Dihydroxyphenylethanol [extracellular] <=> 3,4-Dihydroxyphenylethanol [cytosol]. Transport of 3, 4-Dihydroxyphenylethanol via Passive Diffusion, no gene assigned.
- D-galactosyl-N-acylsphingosine [cytosol] => D-galactosyl-N-acylsphingosine [endoplasmic reticulum]. Galactocerebroside Intracellular Transport, no gene assigned. Closed in the default model.
- D-galactosyl-N-acylsphingosine [cytosol] => D-galactosyl-N-acylsphingosine [nucleus]. Galactocerebroside Intracellular Transport, no gene assigned. Closed in the default model.
- ceramide pool [cytosol] => ceramide pool [nucleus]. Ceramide Transport Protei, no gene assigned. Closed in the default model.
- GD1a [Golgi apparatus] => GD1a [cytosol]. Transport of Gd1A, no gene assigned. Closed in the default model.
- ADP [Golgi apparatus] + ATP [cytosol] => ADP [cytosol] + ATP [Golgi apparatus]. ADP/ATP Transporter, Golgi, no gene assigned. Closed in the default model.
- GD1b [cytosol] <=> GD1b [lysosome]. Transport of Gd1B, no gene assigned.
- PAP [lysosome] => PAP [cytosol]. Adenosine 3', 5'-Bisphosphate Lysosome Transport, no gene assigned. Closed in the default model.
- ATP [cytosol] + H2O [cytosol] + Cholic acid-24glucuronide, CA-24G [cytosol] => ADP [cytosol] + H+ [cytosol] + Pi [cytosol] + Cholic acid-24glucuronide, CA-24G [extracellular]. Glucuronidated bile acid excretion (CA-24G), encoded by ABCC2 or ABCC3 or ABCG2. PMID 10529008, 25210150. Closed in the default model.
- Cholic acid-24glucuronide, CA-24G [cytosol] => Cholic acid-24glucuronide, CA-24G [endoplasmic reticulum]. Glucuronidated Compound Transport (CA-24G), no gene assigned. Closed in the default model.
- ATP [cytosol] + H2O [cytosol] + Chenodeoxycholic acid-24glucuronide, CDCA-24G [cytosol] => ADP [cytosol] + H+ [cytosol] + Pi [cytosol] + Chenodeoxycholic acid-24glucuronide, CDCA-24G [extracellular]. Glucuronidated bile acid excretion (CDCA-24G), encoded by ABCC2 or ABCB11 or ABCC3 or ABCG2. PMID 10529008, 25210150. Closed in the default model.
- Chenodeoxycholic acid-24glucuronide, CDCA-24G [cytosol] => Chenodeoxycholic acid-24glucuronide, CDCA-24G [endoplasmic reticulum]. Glucuronidated Compound Transport (CDCA-24G), no gene assigned. Closed in the default model.
- ATP [cytosol] + H2O [cytosol] + Chenodeoxycholic acid-3glucuronide, CDCA-3G [cytosol] => ADP [cytosol] + H+ [cytosol] + Pi [cytosol] + Chenodeoxycholic acid-3glucuronide, CDCA-3G [extracellular]. Glucuronidated bile acid excretion (CDCA-3G), encoded by ABCC2 or ABCB11 or ABCC3 or ABCG2. PMID 10529008, 25210150. Closed in the default model.
- Chenodeoxycholic acid-3glucuronide, CDCA-3G [cytosol] => Chenodeoxycholic acid-3glucuronide, CDCA-3G [endoplasmic reticulum]. Glucuronidated Compound Transport (CDCA-3G), no gene assigned. Closed in the default model.
- ATP [cytosol] + H2O [cytosol] + Deoxycholic acid-24glucuronide, CDA-24G [cytosol] => ADP [cytosol] + H+ [cytosol] + Pi [cytosol] + Deoxycholic acid-24glucuronide, CDA-24G [extracellular]. Glucuronidated bile acid excretion (DCA-24g), encoded by ABCC2 or ABCB11 or ABCC3 or ABCG2. PMID 10529008, 25210150. Closed in the default model.
- Deoxycholic acid-24glucuronide, CDA-24G [cytosol] => Deoxycholic acid-24glucuronide, CDA-24G [endoplasmic reticulum]. Glucuronidated Compound Transport (DCA-24g), no gene assigned. Closed in the default model.
- ATP [cytosol] + H2O [cytosol] + Deoxycholic acid-3glucuronide, CDA-3G [cytosol] => ADP [cytosol] + H+ [cytosol] + Pi [cytosol] + Deoxycholic acid-3glucuronide, CDA-3G [extracellular]. Glucuronidated bile acid excretion (DCA-3G), encoded by ABCC2 or ABCB11 or ABCC3 or ABCG2. PMID 10529008, 25210150. Closed in the default model.
- Deoxycholic acid-3glucuronide, CDA-3G [cytosol] => Deoxycholic acid-3glucuronide, CDA-3G [endoplasmic reticulum]. Glucuronidated Compound Transport (DCA-3G), no gene assigned. Closed in the default model.
- ATP [cytosol] + H2O [cytosol] + Hyocholic acid-24glucuronide, HCA-24G [cytosol] => ADP [cytosol] + H+ [cytosol] + Pi [cytosol] + Hyocholic acid-24glucuronide, HCA-24G [extracellular]. Glucuronidated bile acid excretion (HCA-24G), encoded by ABCC2 or ABCB11 or ABCC3 or ABCG2. PMID 10529008, 25210150. Closed in the default model.
- Hyocholic acid-24glucuronide, HCA-24G [cytosol] => Hyocholic acid-24glucuronide, HCA-24G [endoplasmic reticulum]. Glucuronidated Compound Transport (HCA-24G), no gene assigned. Closed in the default model.
- ATP [cytosol] + H2O [cytosol] + Hyocholic acid-6glucuronide, HCA-6G [cytosol] => ADP [cytosol] + H+ [cytosol] + Pi [cytosol] + Hyocholic acid-6glucuronide, HCA-6G [extracellular]. Glucuronidated bile acid excretion (HCA-6G), encoded by ABCC2 or ABCB11 or ABCC3 or ABCG2. PMID 10529008, 25210150. Closed in the default model.
- Hyocholic acid-6glucuronide, HCA-6G [cytosol] => Hyocholic acid-6glucuronide, HCA-6G [endoplasmic reticulum]. Glucuronidated Compound Transport (HCA-6G), no gene assigned. Closed in the default model.
- ATP [cytosol] + H2O [cytosol] + Hyodeoxycholic acid-24glucuronide, HDCA-24G [cytosol] => ADP [cytosol] + H+ [cytosol] + Pi [cytosol] + Hyodeoxycholic acid-24glucuronide, HDCA-24G [extracellular]. Glucuronidated bile acid excretion (HDCA-24G), encoded by ABCC2 or ABCB11 or ABCC3 or ABCG2. PMID 10529008, 25210150. Closed in the default model.
- Hyodeoxycholic acid-24glucuronide, HDCA-24G [cytosol] => Hyodeoxycholic acid-24glucuronide, HDCA-24G [endoplasmic reticulum]. Glucuronidated Compound Transport (HDCA-24G), no gene assigned. Closed in the default model.
- ATP [cytosol] + H2O [cytosol] + Hyodeoxycholic acid-6glucuronide, HDCA-6G [cytosol] => ADP [cytosol] + H+ [cytosol] + Pi [cytosol] + Hyodeoxycholic acid-6glucuronide, HDCA-6G [extracellular]. Glucuronidated bile acid excretion (HDCA-6G), encoded by ABCC2 or ABCB11 or ABCC3 or ABCG2. PMID 10529008, 25210150. Closed in the default model.
- Hyodeoxycholic acid-6glucuronide, HDCA-6G [cytosol] => Hyodeoxycholic acid-6glucuronide, HDCA-6G [endoplasmic reticulum]. Glucuronidated Compound Transport (HDCA-6G), no gene assigned. Closed in the default model.
- ATP [cytosol] + H2O [cytosol] + Lithocholic acid-24glucuronide, CDCA-24G [cytosol] => ADP [cytosol] + H+ [cytosol] + Pi [cytosol] + Lithocholic acid-24glucuronide, CDCA-24G [extracellular]. Glucuronidated bile acid excretion (LCA-24G), encoded by ABCC2 or ABCB11 or ABCC3 or ABCG2. PMID 10529008, 25210150. Closed in the default model.
- Lithocholic acid-24glucuronide, CDCA-24G [cytosol] => Lithocholic acid-24glucuronide, CDCA-24G [endoplasmic reticulum]. Glucuronidated Compound Transport (LCA-24G), no gene assigned. Closed in the default model.
- ATP [cytosol] + H2O [cytosol] + Lithocholic acid-3glucuronide, CDCA-3G [cytosol] => ADP [cytosol] + H+ [cytosol] + Pi [cytosol] + Lithocholic acid-3glucuronide, CDCA-3G [extracellular]. Glucuronidated bile acid excretion (LCA-3G), encoded by ABCC2 or ABCB11 or ABCC3 or ABCG2. PMID 10529008, 25210150. Closed in the default model.
- Lithocholic acid-3glucuronide, CDCA-3G [cytosol] => Lithocholic acid-3glucuronide, CDCA-3G [endoplasmic reticulum]. Glucuronidated Compound Transport (LCA-3G), no gene assigned. Closed in the default model.
- hyodeoxycholate [cytosol] => hyodeoxycholate [endoplasmic reticulum]. Bile salt transport (hyodeoxycholic acid), no gene assigned. PMID 15975683. Closed in the default model.
- 1-alpha,25-dihydroxyvitamin D2 [mitochondria] => 1-alpha,25-dihydroxyvitamin D2 [cytosol]. 1A25HVITD2tm, no gene assigned. Closed in the default model.
- 1-alpha,25-dihydroxyvitamin D2 [cytosol] => 1-alpha,25-dihydroxyvitamin D2 [extracellular]. 1A25HVITD2t, no gene assigned. Closed in the default model.
- H+ [inner mitochondria] => H+ [mitochondria]. Htmi, encoded by SLC25A14 or UCP1 or SLC25A27 or UCP3 or UCP2. Closed in the default model.
- biomass [cytosol] => biomass [extracellular]. MAR10023, no gene assigned.
- acyl-CoA pool [cytosol] <=> acyl-CoA pool [peroxisome]. acyl-CoA pool transport (Cytosol to Peroxisome), no gene assigned.
- TAG-chylomicron pool [cytosol] => TAG-chylomicron pool [extracellular]. TAG-chylomicron pool transport (Cytosol to Extracellular), no gene assigned. Closed in the default model.
- TAG-chylomicron pool [cytosol] => TAG-chylomicron pool [lysosome]. TAG-chylomicron pool transport (Cytosol to Lysosome), no gene assigned. Closed in the default model.
- 1,2-diacylglycerol-LD-PC pool [cytosol] <=> 1,2-diacylglycerol-LD-PC pool [Golgi apparatus]. 1,2-diacylglycerol-LD-PC pool transport(Cytosol to Golgi apparatus), no gene assigned.
- 1,2-diacylglycerol-LD-PC pool [cytosol] => 1,2-diacylglycerol-LD-PC pool [nucleus]. 1,2-diacylglycerol-LD-PC pool transport(Cytosol to Nucleus), no gene assigned. Closed in the default model.
- 1,2-diacylglycerol-LD-PC pool [cytosol] => 1,2-diacylglycerol-LD-PC pool [extracellular]. 1,2-diacylglycerol-LD-PC pool transport(Cytosol to Extracellular), no gene assigned. Closed in the default model.
- 1,2-diacylglycerol-LD-PI pool [cytosol] => 1,2-diacylglycerol-LD-PI pool [nucleus]. 1,2-diacylglycerol-LD-PI pool transport(Cytosol to Extracellular), no gene assigned. Closed in the default model.
- CDP-diacylglycerol-CL pool [cytosol] <=> CDP-diacylglycerol-CL pool [mitochondria]. CDP-diacylglycerol-CL pool transport(Cytosol to Mitochondria), no gene assigned.
- fatty acid-chylomicron pool [cytosol] => fatty acid-chylomicron pool [extracellular]. fatty acid-chylomicron pool transport(Cytosol to Extracellular), no gene assigned. Closed in the default model.
- fatty acid-VLDL pool [cytosol] => fatty acid-VLDL pool [extracellular]. fatty acid-VLDL pool transport(Cytosol to Extracellular), no gene assigned. Closed in the default model.
- phosphatidate-LD-PI pool [cytosol] => phosphatidate-LD-PI pool [mitochondria]. phosphatidate-LD-PI pool transport(Cytosol to Mitochondria), no gene assigned. Closed in the default model.
- phosphatidate-LD-PI pool [cytosol] <=> phosphatidate-LD-PI pool [endoplasmic reticulum]. phosphatidate-LD-PI pool transport(Cytosol to Endoplasmic reticulum), no gene assigned.
- [protein] [cytosol] <=> [protein] [endoplasmic reticulum]. protein transport (Cytosol to Endoplasmic reticulum), no gene assigned.
- N-formyl-L-glutamate [cytosol] => N-formyl-L-glutamate [extracellular]. N-formyl-L-glutamate transport (Cytosol to Extracellular), no gene assigned. Closed in the default model.
- ATP [cytosol] + H2O [cytosol] + taurodehydrocholic acid [cytosol] => ADP [cytosol] + H+ [cytosol] + Pi [cytosol] + taurodehydrocholic acid [extracellular]. MAR10100, encoded by ABCB11 or ABCC3. PMID 17404808, 19498215. Closed in the default model.
- ATP [cytosol] + H2O [cytosol] + taurohyocholic acid [cytosol] => ADP [cytosol] + H+ [cytosol] + Pi [cytosol] + taurohyocholic acid [extracellular]. MAR10101, encoded by ABCB11 or ABCC3. PMID 17404808, 19498215. Closed in the default model.
- ATP [cytosol] + H2O [cytosol] + glycohyocholic acid [cytosol] => ADP [cytosol] + H+ [cytosol] + Pi [cytosol] + glycohyocholic acid [extracellular]. MAR10102, encoded by ABCB11 or ABCC3. PMID 17404808, 19498215. Closed in the default model.
- ATP [cytosol] + H2O [cytosol] + glycodehydrocholic acid [cytosol] => ADP [cytosol] + H+ [cytosol] + Pi [cytosol] + glycodehydrocholic acid [extracellular]. MAR10109, encoded by ABCB11 or ABCC3. PMID 17404808, 19498215. Closed in the default model.
- ATP [cytosol] + H2O [cytosol] + tauro-omega-muricholic acid [cytosol] => ADP [cytosol] + H+ [cytosol] + Pi [cytosol] + tauro-omega-muricholic acid [extracellular]. MAR10117, encoded by ABCB11 or ABCC3. PMID 17404808, 19498215. Closed in the default model.
- ATP [cytosol] + H2O [cytosol] + glycohyodeoxycholic acid [cytosol] => ADP [cytosol] + H+ [cytosol] + Pi [cytosol] + glycohyodeoxycholic acid [extracellular]. MAR10126, encoded by ABCB11 or ABCC3. PMID 17404808, 19498215. Closed in the default model.
- activation-ppara [nucleus] => activation-ppara [cytosol]. MAR00025, encoded by ME1 or TRIB3 or SULT2A1 or HMGCS1 or G0S2 or SLC27A1 or GLIPR1 or RGL1 or TNFRSF21 or TIAM2 or PLIN2 or NPAS2 or TXNRD1. PMID 12505311, 14999402, 19710929, 17604218, 16476485, 18288277, 16503871, 10529898, 11330046. Closed in the default model.
- activation-ppara [cytosol] => activation-ppara [nucleus]. MAR00030, encoded by PDK4 or ABCB4 or FAS or SREBF1 or SCD or PLTP or SULT2A1 or CBX1 or CPT1A or APOA5 or EHHADH or ACADM or APOA1 or SLC27A1 or HMGCS2 or FADS2 or CD36 or MTTP or PLIN2 or FADS1 or ACSL1 or UGT2B4 or CPT2 or APOA2 or ACOX1 or FABP1 or ABCA1 or PLIN1 or PEX11A or SLC27A4 or GPD1 or ANGPTL4 or FASN or LPL or CIDEA or PNPLA2 or DGAT1 or PDIA2 or CYP4A11 or ACACA. PMID 12505311, 14999402, 19710929, 17604218, 16476485, 18288277, 16503871, 10529898, 11330046. Closed in the default model.
- 7alpha,12alpha-dihydroxycholest-4-en-3-one [endoplasmic reticulum] + ATP [endoplasmic reticulum] + H2O [endoplasmic reticulum] => 7alpha,12alpha-dihydroxycholest-4-en-3-one [cytosol] + ADP [endoplasmic reticulum] + H+ [endoplasmic reticulum] + Pi [endoplasmic reticulum]. MAR01592, no gene assigned. PMID 12543708. Closed in the default model.
- 7alpha,12alpha-dihydroxycholest-4-en-3-one [cytosol] => 7alpha,12alpha-dihydroxycholest-4-en-3-one [endoplasmic reticulum]. MAR01593, no gene assigned. PMID 12543708. Closed in the default model.
- 7alpha,12alpha-dihydroxycholest-4-en-3-one [cytosol] + ATP [cytosol] + H2O [cytosol] => ADP [cytosol] + H+ [cytosol] + Pi [cytosol] + 7alpha,12alpha-dihydroxycholest-4-en-3-one [extracellular]. Transport of 7Alpha, 12Alpha-Dihydroxycholest-4-En-3-One, Active Transport, encoded by ABCB11 or ABCC3 or ABCC11. PMID 19498215. Closed in the default model.
- guanidine [cytosol] => guanidine [extracellular]. MAR09581, encoded by SLC22A3 or SLC22A1. Closed in the default model.
- guanidine [extracellular] + H+ [extracellular] => guanidine [cytosol] + H+ [cytosol]. MAR09582, encoded by SLC47A1 or SLC47A2. Closed in the default model.
- metformin [cytosol] => metformin [extracellular]. MAR09583, encoded by SLC22A2 or SLC22A1. Closed in the default model.
- H+ [extracellular] + metformin [extracellular] => H+ [cytosol] + metformin [cytosol]. MAR09584, encoded by SLC47A1 or SLC47A2. Closed in the default model.
- cholesterol [cytosol] <=> cholesterol [extracellular]. MAR00018, encoded by NPC1L1.
- cholesterol-ester pool [extracellular] => cholesterol-ester pool [lysosome]. MAR00019, encoded by SCARB1.
- cholesterol-ester pool [lysosome] => cholesterol-ester pool [endoplasmic reticulum]. MAR03597, no gene assigned. Closed in the default model.
- cholesterol-ester pool [cytosol] <=> cholesterol-ester pool [endoplasmic reticulum]. MAR00020, no gene assigned.
- glycerol [cytosol] => glycerol [extracellular]. MAR00444, encoded by AQP7 or AQP3 or AQP7B. PMID 9124577. Closed in the default model.
- glycerol [extracellular] + H2O [extracellular] <=> glycerol [cytosol] + H2O [cytosol]. Water And Glycerol Transport by Aqp, encoded by AQP9 or AQP10 or AQP7 or AQP3.
- glycerol [cytosol] <=> glycerol [mitochondria]. MAR00446, no gene assigned. PMID 9124577.
- ATP [cytosol] + H2O [cytosol] + PE-LD pool [cytosol] => ADP [cytosol] + H+ [cytosol] + PE-LD pool [extracellular] + Pi [cytosol]. MAR00469, no gene assigned. PMID 12663868, 16622704, 17404808. Closed in the default model.
- ATP [cytosol] + H2O [cytosol] + PE-LD pool [extracellular] => ADP [cytosol] + H+ [cytosol] + PE-LD pool [cytosol] + Pi [cytosol]. Phosphatidylethanolamine Flippase (EC 3.6.3.1), encoded by ABCB4 or ATP8A1 or ATP10A. PMID 10198212, 10856717, 11353404. Closed in the default model.
- PE-LD pool [cytosol] => PE-LD pool [mitochondria]. MAR08528, no gene assigned. Closed in the default model.
- PE-LD pool [cytosol] => PE-LD pool [endoplasmic reticulum]. MAR00464, no gene assigned. Closed in the default model.
- ATP [cytosol] + H2O [cytosol] + PE-LD pool [cytosol] => ADP [cytosol] + H+ [cytosol] + PE-LD pool [mitochondria] + Pi [cytosol]. Phosphatidylethanolamine Flippase (EC 3.6.3.1), encoded by ATP8A1 or ATP10A. PMID 10198212, 10856717, 11353404.
- PE-LD pool [extracellular] => PE-LD pool [cytosol]. Phosphatidylethanolamine Transport (EC 2.3.1.12), no gene assigned. PMID 11591435, 12814641, 15599942, 1679347, 7487879, 8188243. Closed in the default model.
- ATP [endoplasmic reticulum] + cholesterol [endoplasmic reticulum] + H2O [endoplasmic reticulum] => ADP [endoplasmic reticulum] + cholesterol [cytosol] + H+ [endoplasmic reticulum] + Pi [endoplasmic reticulum]. MAR01910, no gene assigned. PMID 15209530. Closed in the default model.
- ATP [cytosol] + cholesterol [cytosol] + H2O [cytosol] => ADP [cytosol] + cholesterol [extracellular] + H+ [cytosol] + Pi [cytosol]. MAR01911, encoded by (ABCG5 and ABCG8) or ABCA1 or ABCG1. PMID 12663868, 16622704, 17404808. Closed in the default model.
- cholesterol + PAPS => cholesterol-sulfate + H+ + PAP in the cytosol. MAR01919 (EC 2.8.2.2), encoded by SULT2B1 or SULT1A3.
- cholesterol-sulfate [cytosol] => cholesterol-sulfate [endoplasmic reticulum]. MAR07949, no gene assigned. Closed in the default model.
- cholesterol-sulfate [cytosol] => cholesterol-sulfate [extracellular]. Transport of Cholesterol Sulfate, Extracellular Space, within Lipoproteins, no gene assigned. PMID 10998465.
- cholesterol [cytosol] => cholesterol [mitochondria]. MAR01915, no gene assigned. Closed in the default model.
- cholesterol [lysosome] <=> cholesterol [mitochondria]. MAR05046, encoded by STARD3.
- cholesterol [cytosol] => cholesterol [lysosome]. MAR01917, encoded by HDLBP or NPC1. Closed in the default model.
- cholesterol [lysosome] <=> cholesterol [endoplasmic reticulum]. MAR05045, no gene assigned.
- cholesterol [cytosol] <=> cholesterol [endoplasmic reticulum]. MAR01530, no gene assigned.
- cholesterol [endoplasmic reticulum] => cholesterol [mitochondria]. Cholesterol Intracellular Transport, no gene assigned. PMID 12370263, 12770731. Closed in the default model.
- ATP [endoplasmic reticulum] + cholesterol [endoplasmic reticulum] + H2O [endoplasmic reticulum] => ADP [endoplasmic reticulum] + cholesterol [extracellular] + H+ [endoplasmic reticulum] + Pi [endoplasmic reticulum]. ATP-Binding Cassette (ABC) Tcdb:3.A.1.204.5, encoded by ABCG5 and ABCG8. PMID 15209530. Closed in the default model.
- cholesterol [cytosol] => cholesterol [Golgi apparatus]. MAR01916, encoded by HDLBP or NPC1. Closed in the default model.
- ATP [cytosol] + cholesterol [Golgi apparatus] + H2O [cytosol] => ADP [cytosol] + cholesterol [cytosol] + H+ [cytosol] + Pi [cytosol]. MAR08661, encoded by ABCA1. Closed in the default model.
- fructose [cytosol] <=> fructose [extracellular]. MAR04321, encoded by SLC2A9 or SLC2A11 or SLC2A8 or SLC2A5 or SLC2A2 or SLC2A7. PMID 12750891.
- fructose [extracellular] + Na+ [extracellular] => fructose [cytosol] + Na+ [cytosol]. MAR08872, encoded by SLC5A9. Closed in the default model.
- adenosine [cytosol] + inosine [extracellular] => adenosine [extracellular] + inosine [cytosol]. MAR04844 (EC 2.3.1.85), encoded by FASN. PMID 1550832, 8438778. Closed in the default model.
- adenosine [extracellular] + Na+ [extracellular] => adenosine [cytosol] + Na+ [cytosol]. MAR04845, encoded by SLC28A2 or SLC28A1 or SLC28A3. PMID 12856181, 10772724. Closed in the default model.
- adenosine [cytosol] <=> adenosine [extracellular]. MAR05032, encoded by SLC29A1 or SLC29A4 or SLC29A2. PMID 12838422, 12006583, 14747464, 16595656, 17187757, 17279066, 7479738.
- adenosine [extracellular] + 2 Na+ [extracellular] => adenosine [cytosol] + 2 Na+ [cytosol]. MAR06355, encoded by SLC28A3. PMID 12856181. Closed in the default model.